One subsystem of Path2Models BMID000000140761, a genome-scale metabolic model of Prochlorococcus marinus (strain MIT 9303): 25 reactions and 7 genes.
The model assigns no subsystems; reactions are grouped by the KEGG pathway of their KEGG reaction, so a group may be only a fragment of its pathway. Arrows are two-way because the pipeline did not curate directions.

reaction | equation | compartment | EC | gene rule | PMID
R07554 | (2'S)-Deoxymyxol 2'-(2,4-di-O-methyl-alpha-L-fucoside) <-> myxol-2'-dimethyl-fucoside | intracellular | 1.14.13.- | P9303_24321 | -
R07556 | (2'S)-Deoxymyxol 2'-alpha-L-fucoside <-> myxol-2' fucoside | intracellular | 1.14.13.- | P9303_24321 | -
carotenoid beta-end group lyase (decyclizing) | lycopene <-> gamma-carotene | intracellular | 5.5.1.19 | P9303_09161 | -
carotenoid beta-end group lyase (decyclizing) | all-trans-beta-carotene <-> gamma-carotene | intracellular | 5.5.1.19 | P9303_09161 | -
carotenoid psi-end group lyase (decyclizing) | lycopene <-> delta-carotene | intracellular | 5.5.1.18 | P9303_23511 | -
carotenoid psi-end group lyase (decyclizing) | delta-carotene <-> epsilon-carotene | intracellular | 5.5.1.18 | P9303_23511 | -
carotenoid beta-end group lyase (decyclizing) | delta-carotene <-> alpha-carotene | intracellular | 5.5.1.-, 5.5.1.19 | P9303_09161 | -
alpha-carotene,NADH:oxygen 3-oxidoreductase | H2O + NAD(+) + zeinoxanthin <-> H(+) + NADH(2-) + alpha-carotene + dioxygen | intracellular | 1.14.13.129 | P9303_24321 | -
beta-carotene,NADH:oxygen 3-oxidoreductase | beta-cryptoxanthin + H2O + NAD(+) <-> H(+) + NADH(2-) + dioxygen + all-trans-beta-carotene | intracellular | 1.14.13.129 | P9303_24321 | -
beta-cryptoxanthin,NADH:oxygen 3'-oxidoreductase | H2O + zeaxanthin + NAD(+) <-> H(+) + NADH(2-) + beta-cryptoxanthin + dioxygen | intracellular | 1.14.13.129 | P9303_24321 | -
echinenone,NADH:oxygen 3'-oxidoreductase | H2O + 3'-hydroxyechinenone + NAD(+) <-> H(+) + NADH(2-) + echinenone + dioxygen | intracellular | 1.14.13.129 | P9303_24321 | -
Neurosporene, hydrogen-donor:oxygen oxidoreductase | 2 H2O + lycopene + an oxidized electron acceptor <-> AH2 + dioxygen + neurosporene | intracellular | 1.3.5.6, 1.3.99.26, 1.3.99.30, 1.3.99.31 | P9303_26211 | -
zeta-Carotene, hydrogen-donor:oxygen oxidoreductase | 2 H2O + an oxidized electron acceptor + neurosporene <-> all-trans-zeta-carotene + AH2 + dioxygen | intracellular | 1.3.5.6, 1.3.99.26, 1.3.99.28, 1.3.99.30, 1.3.99.31 | P9303_26211 | -
15-cis-phytoene:acceptor oxidoreductase | all-trans-zeta-carotene + AH2 <-> all-trans-phytofluene + an oxidized electron acceptor | intracellular | 1.3.5.5, 1.3.99.-, 1.3.99.28, 1.3.99.29, 1.3.99.30, 1.3.99.31 | P9303_26651 | -
15-cis-phytoene:plastoquinone oxidoreductase | all-trans-phytofluene + AH2 <-> all-trans-phytoene + an oxidized electron acceptor | intracellular | 1.3.5.5 | P9303_26651 | -
prephytoene diphosphate:geranylgeranyl-diphosphate geranylgeranyltransferase | diphosphate(3-) + all-trans-phytoene <-> (1R,2R,3R)-prephytoene diphosphate | intracellular | 2.5.1.32, 2.5.1.99 | P9303_26641 | -
prephytoene diphosphate:geranylgeranyl-diphosphate geranylgeranyltransferase | diphosphate(3-) + 15-cis-phytoene <-> (1R,2R,3R)-prephytoene diphosphate | intracellular | 2.5.1.32 | P9303_26641 | -
Geranylgeranyl-diphosphate:geranylgeranyl-diphosphate geranylgeranyltransferase | 2 Geranylgeranyl diphosphate <-> diphosphate(3-) + (1R,2R,3R)-prephytoene diphosphate | intracellular | 2.5.1.32, 2.5.1.99 | P9303_26641 | -
carotenoid beta-end group lyase (decyclizing) | neurosporene <-> beta-zeacarotene | intracellular | 5.5.1.-, 5.5.1.19 | P9303_09161 | -
carotenoid beta-end group lyase (decyclizing) | beta-zeacarotene <-> 7,8-Dihydro-beta-carotene | intracellular | 5.5.1.19 | P9303_09161 | -
9,9'-dicis-zeta-carotene:quinone oxidoreductase | a quinone + 9,9'-di-cis-zeta-carotene <-> a quinol + 7,9,9'-tri-cis-neurosporene | intracellular | 1.3.5.6 | P9303_26211 | -
7,9,9'-tricis-neurosporene:quinone oxidoreductase | a quinone + 7,9,9'-tri-cis-neurosporene <-> 7,7',9,9'-tetra-cis-lycopene + a quinol | intracellular | 1.3.5.6 | P9303_26211 | -
7,9,7',9'-tetracis-lycopene cis-trans-isomerase | lycopene <-> 7,7',9,9'-tetra-cis-lycopene | intracellular | 5.2.1.13 | P9303_10011 | -
15-cis-phytoene:plastoquinone oxidoreductase | 15-cis-phytoene + Plastoquinone <-> 15,9'-di-cis-phytofluene + Plastoquinol | intracellular | 1.3.5.5 | P9303_26651 | -
15,9'-dicis-phytofluene:plastoquinone oxidoreductase | 9,9',15-tri-cis-zeta-carotene + Plastoquinol <-> 15,9'-di-cis-phytofluene + Plastoquinone | intracellular | 1.3.5.5 | P9303_26651 | -

Genes: P9303_09161, P9303_23511, P9303_24321, P9303_26211, P9303_26651, P9303_26641, P9303_10011

Subsystem: Carotenoid biosynthesis